glyoxylate assimilation in an organism or community that the file does not name
Subsystem of output_orthofinder_from_LF82 (PaulineGHG/aucomana), a genome-scale metabolic model of an organism or community that the file does not name. It holds 3 reactions and 4 genes.

reaction | equation | compartment | EC | gene rule | PMID
Carbonic anhydrase 2 | hydrogencarbonate + H+ ⇌ CO2 + H2O | cytosol | - | EC042_0125 | -
biotin carboxylase | a [biotin carboxyl-carrier-protein dimer]-N6-biotinyl-L-lysine + hydrogencarbonate + ATP → phosphate + a [carboxyl-carrier protein dimer]-N6-carboxybiotinyl-L-lysine + ADP + H+ | cytosol | - | EC042_3539 | -
acetyl-coenzyme A carboxylase carboxyl transferase | acetyl-CoA + a [carboxyl-carrier protein dimer]-N6-carboxybiotinyl-L-lysine → malonyl-CoA + a [biotin carboxyl-carrier-protein dimer]-N6-biotinyl-L-lysine | cytosol | - | (EC042_2557) or (EC042_0183) or (EC042_3539) | -

Genes: EC042_3539, EC042_2557, EC042_0183, EC042_0125